One subsystem of model_tgondii_dss (BioSystemsUM/merlinv4_paper), a genome-scale metabolic model of Toxoplasma gondii ME49: 16 reactions and 9 genes.

reaction | equation | compartment | EC | gene rule | PMID
L-Aspartate 4-semialdehyde + Orthophosphate + NADP+ <=> 4-Phospho-L-aspartate + NADPH + H+ | NADP+ + L-Aspartate 4-semialdehyde + Orthophosphate ⇌ H+ + 4-Phospho-L-aspartate + NADPH | inside | 1.2.1.11 | TGME49_205420 | -
ATP + L-Aspartate <=> ADP + 4-Phospho-L-aspartate | L-Aspartate + ATP ⇌ ADP + 4-Phospho-L-aspartate | inside | 2.7.2.4 | TGME49_227090 | -
Citrate <=> cis-Aconitate + H2O | Citrate ⇌ H2O + cis-Aconitate | inside | 4.2.1.3 | TGME49_226730 | -
Isocitrate <=> cis-Aconitate + H2O | Isocitrate ⇌ H2O + cis-Aconitate | inside | 4.2.1.3 | TGME49_226730 | -
Citrate <=> Isocitrate | Citrate ⇌ Isocitrate | inside | 4.2.1.3 | TGME49_226730 | -
Isocitrate + NADP+ <=> Oxalosuccinate + NADPH + H+ | NADP+ + Isocitrate ⇌ H+ + Oxalosuccinate + NADPH | inside | 1.1.1.42 | TGME49_313140 or TGME49_266760 | -
Oxalosuccinate <=> 2-Oxoglutarate + CO2 | Oxalosuccinate ⇌ 2-Oxoglutarate + CO2 | inside | 1.1.1.42 | TGME49_313140 or TGME49_266760 | -
L-Tyrosine + 2-Oxoglutarate <=> 3-(4-Hydroxyphenyl)pyruvate + L-Glutamate | L-Tyrosine + 2-Oxoglutarate ⇌ L-Glutamate + 3-(4-Hydroxyphenyl)pyruvate | inside | 2.6.1.57, 2.6.1.5, 2.6.1.1, 2.6.1.9 | TGME49_248600 or TGME49_310680 | -
L-Valine + 2-Oxoglutarate <=> 3-Methyl-2-oxobutanoic acid + L-Glutamate | 2-Oxoglutarate + L-Valine ⇌ L-Glutamate + 3-Methyl-2-oxobutanoic acid | inside | 2.6.1.42, 2.6.1.6 | TGME49_297850 | -
L-Aspartate + 2-Oxoglutarate <=> Oxaloacetate + L-Glutamate | L-Aspartate + 2-Oxoglutarate ⇌ L-Glutamate + Oxaloacetate | inside | 2.6.1.1 | TGME49_248600 | -
L-Leucine + 2-Oxoglutarate <=> 4-Methyl-2-oxopentanoate + L-Glutamate | L-Leucine + 2-Oxoglutarate ⇌ L-Glutamate + 4-Methyl-2-oxopentanoate | inside | 2.6.1.42, 2.6.1.67, 2.6.1.6 | TGME49_297850 | -
L-Phenylalanine + 2-Oxoglutarate <=> Phenylpyruvate + L-Glutamate | 2-Oxoglutarate + L-Phenylalanine ⇌ L-Glutamate + Phenylpyruvate | inside | 2.6.1.57, 2.6.1.5, 2.6.1.1, 2.6.1.9 | TGME49_248600 or TGME49_310680 | -
L-Alanine + 2-Oxoglutarate <=> Pyruvate + L-Glutamate | L-Alanine + 2-Oxoglutarate ⇌ L-Glutamate + Pyruvate | inside | 2.6.1.2 | TGME49_264030 | -
L-Isoleucine + 2-Oxoglutarate <=> (S)-3-Methyl-2-oxopentanoic acid + L-Glutamate | L-Isoleucine + 2-Oxoglutarate ⇌ L-Glutamate + (S)-3-Methyl-2-oxopentanoic acid | inside | 2.6.1.42 | TGME49_297850 | -
4-Methyl-2-oxopentanoate + CO2 <=> (2S)-2-Isopropyl-3-oxosuccinate | 4-Methyl-2-oxopentanoate + CO2 ⇌ (2S)-2-Isopropyl-3-oxosuccinate | inside | 1.1.1.85 | - | -
Isocitrate + NADP+ <=> 2-Oxoglutarate + CO2 + NADPH + H+ | NADP+ + Isocitrate ⇌ H+ + NADPH + 2-Oxoglutarate + CO2 | inside | 1.1.1.42 | TGME49_266760 or TGME49_313140 | -

Genes: TGME49_248600, TGME49_310680, TGME49_297850, TGME49_313140, TGME49_266760, TGME49_226730, TGME49_205420, TGME49_264030, TGME49_227090

Subsystem: 2-Oxocarboxylic acid metabolism